Secondary Metabolites: Cysteine Biosynthesis from Serine (SMP0666124)

Organism: Pseudomonas aeruginosa
Category: Metabolite Pathway / Metabolic
Propagated by homology from SMP0000993

Description:
The pathway starts with a 3-phosphoglyceric acid interacting with an NAD driven D-3-phosphoglycerate dehydrogenase / α-ketoglutarate reductase resulting in an NADH, a hydrogen ion and a phosphohydroxypyruvic acid. This compound then interacts with an L-glutamic acid through a 3-phosphoserine aminotransferase / phosphohydroxythreonine aminotransferase resulting in a oxoglutaric acid and a DL-D-phosphoserine. The latter compound then interacts with a water molecule through a phosphoserine phosphatase resulting in a phosphate and an L-serine. The L-serine interacts with an acetyl-coa through a serine acetyltransferase resulting in a release of a Coenzyme A and a O-Acetylserine. The O-acetylserine then interacts with a hydrogen sulfide through a O-acetylserine sulfhydrylase A resulting in an acetic acid, a hydrogen ion and an L-cysteine